118 (SBRG/bigg_models): Pentose Phosphate Pathway
Organism: an organism or community that the file does not name
11 reactions and 13 genes.

reaction | equation | compartment | EC | gene rule | PMID
EDD: 6-phosphogluconate dehydratase | 6-Phospho-D-gluconate => 2-Dehydro-3-deoxy-D-gluconate 6-phosphate + H2O | cytosol | 4.2.1.12 | B21_01810 | -
EDA: 2-dehydro-3-deoxy-phosphogluconate aldolase | 2-Dehydro-3-deoxy-D-gluconate 6-phosphate => Pyruvate + Glyceraldehyde 3-phosphate | cytosol | 4.1.2.14, 4.1.2.55 | B21_01809 | -
TALA: Transaldolase | Sedoheptulose 7-phosphate + Glyceraldehyde 3-phosphate <=> D-Fructose 6-phosphate + D-Erythrose 4-phosphate | cytosol | 2.2.1.2 | B21_02317 or B21_00008 | -
FBA3: Sedoheptulose 1,7-bisphosphate D-glyceraldehyde-3-phosphate-lyase | Sedoheptulose 1,7-bisphosphate <=> Dihydroxyacetone phosphate + D-Erythrose 4-phosphate | cytosol | 4.1.2, 4.1.2.13 | B21_02719 | -
TKT2: Transketolase | D-Xylulose 5-phosphate + D-Erythrose 4-phosphate <=> D-Fructose 6-phosphate + Glyceraldehyde 3-phosphate | cytosol | 2.2.1.1 | B21_02318 or B21_02318 | -
TKT1: Transketolase | alpha-D-Ribose 5-phosphate + D-Xylulose 5-phosphate <=> Glyceraldehyde 3-phosphate + Sedoheptulose 7-phosphate | cytosol | 2.2.1.1 | B21_02318 or B21_02318 | -
PFK_3: Phosphofructokinase (s7p) | ATP + Sedoheptulose 7-phosphate => Sedoheptulose 1,7-bisphosphate + ADP + H+ | cytosol | 2.7.1, 2.7.1.11 | B21_03750 | -
G6PDH2r: Glucose 6-phosphate dehydrogenase | NADP+ + D-Glucose 6-phosphate <=> NADPH + 6-phospho-D-glucono-1,5-lactone + H+ | cytosol | 1.1.1.363, 1.1.1.49 | B21_01811 | -
GND: Phosphogluconate dehydrogenase | 6-Phospho-D-gluconate + NADP+ => NADPH + D-Ribulose 5-phosphate + CO2 | cytosol | 1.1.1.351, 1.1.1.44 | B21_01917 | -
RPE: Ribulose 5-phosphate 3-epimerase | D-Ribulose 5-phosphate <=> D-Xylulose 5-phosphate | cytosol | 5.1.3.1 | B21_04128 or B21_03190 | -
RPI: Ribose-5-phosphate isomerase | alpha-D-Ribose 5-phosphate <=> D-Ribulose 5-phosphate | cytosol | 5.3.1.6 | B21_02708 or B21_03922 | -